One subsystem of Listeria_monocytogenes_serotype_7_SLCC_2482 (opencobra/cobratoolbox), a genome-scale metabolic model of Listeria monocytogenes serotype 7: 4 reactions and 1 gene.

reaction | equation | compartment | EC | gene rule | PMID
Glycochenodeoxycholate hydrolysis by bile salt hydrolase (EC 3.5.1.24) | glycochenodeoxycholate + H2O -> chenodeoxycholate + Glycine + H+ | extracellular space | - | 1639.166.peg.2181 | -
Glycocholate hydrolysis by bile salt hydrolase (EC 3.5.1.24) | glycocholate + H2O -> Cholate + Glycine + H+ | extracellular space | - | 1639.166.peg.2181 | -
Taurochenodeoxycholate hydrolysis by bile salt hydrolase (EC 3.5.1.24, EC 3.5.1.74) | H2O + taurochenodeoxycholate -> chenodeoxycholate + H+ + Taurine | extracellular space | - | 1639.166.peg.2181 | -
Taurocholate hydrolysis by bile salt hydrolase (EC 3.5.1.24) | H2O + taurocholate -> Cholate + H+ + Taurine | extracellular space | - | 1639.166.peg.2181 | -

Subsystem: Bile acid metabolism